AGORA2 Salmonella enterica subsp enterica serovar Paratyphi A str ATCC 9150: Primary amine metabolism
Organism: Salmonella enterica subsp enterica serovar Paratyphi A str ATCC 9150
3 reactions and 3 genes.

reaction | equation | compartment | EC | gene rule | PMID
Octopamine hydro-lyase (deaminating) | p-Hydroxyphenylethanolamine <-> (4-hydroxyphenyl)acetaldehyde + Ammonium | cytosol | - | WP_000427820.1 or SEEPA511_RS16355 | -
NADH:trimethylamine-N-oxide oxidoreductase, irreversible | FAD + H2O + trimethylamine -> FADH2 + H+ + Trimethylamine N-oxide | cytosol | - | SEEPA511_RS00070 | -
NADH:trimethylamine-N-oxide oxidorductase, irreversible | 2 H+ + NADH + Trimethylamine N-oxide -> H2O + NAD+ + trimethylamine | cytosol | - | SEEPA511_RS00070 | -